1174_or_mb1_mdr_rdr_dp_mb2_lib_bz_fix (JorgeAEP/JorgeEspejel_MasterThesis): Transport, extracellular
Organism: an organism or community that the file does not name
25 reactions and 17 genes.
The model file names no subsystems; reactions are grouped by the subsystem or pathway that their identifiers have in BiGG, VMH, KEGG or MetaCyc, so a group may be only a fragment of its pathway.

- L Arabinitol [extracellular space] <-> L Arabinitol [cytosol]. L arabinitol transport via passive diffusion, no gene assigned.
- Acetaldehyde [extracellular space] <-> Acetaldehyde [cytosol]. Acetaldehyde reversible transport, spontaneous (no gene).
- N-Acetyl-D-mannosamine [extracellular space] + Phosphoenolpyruvate [cytosol] -> N-Acetyl-D-mannosamine 6-phosphate [cytosol] + Pyruvate [cytosol]. N-acetyl-D-mannosamine transport via PTS, encoded by CMLODL_00120 and CMLODL_00121.
- N-Acetylneuraminate [extracellular space] + H+ [extracellular space] -> N-Acetylneuraminate [cytosol] + H+ [cytosol]. N-acetylneuraminate proton symport, encoded by CMLODL_05183.
- Benzoate [extracellular space] <-> Benzoate [cytosol]. Benzoate transport (diffusion), spontaneous (no gene).
- CO2 [extracellular space] <-> CO2 [cytosol]. CO2 transporter via diffusion, spontaneous (no gene).
- ATP [cytosol] + Deoxyribose [extracellular space] + H2O [cytosol] -> ADP [cytosol] + Deoxyribose [cytosol] + H+ [cytosol] + Phosphate [cytosol]. Deoxyribose transport via ABC system, encoded by CMLODL_01210 and CMLODL_01211 and CMLODL_01212.
- Fe2+ [extracellular space] -> Fe2+ [cytosol]. Iron  II  transport, encoded by CMLODL_02971 or CMLODL_03408.
- Fumarate [extracellular space] + 2 H+ [extracellular space] -> Fumarate [cytosol] + 2 H+ [cytosol]. Fumarate transport via proton symport (2 H), encoded by CMLODL_01175.
- Guanine [extracellular space] <-> Guanine [cytosol]. Guanine transport, encoded by CMLODL_00379.
- H2O [extracellular space] <-> H2O [cytosol]. H2O transport via diffusion, spontaneous (no gene).
- H+ [extracellular space] + Potassium [extracellular space] -> H+ [cytosol] + Potassium [cytosol]. Potassium reversible transport  via proton symport, encoded by CMLODL_04353.
- H+ [extracellular space] + L-Lactate [extracellular space] -> H+ [cytosol] + L-Lactate [cytosol]. L lactate reversible transport via proton symport, encoded by CMLODL_03700.
- H+ [extracellular space] + Maltose [extracellular space] -> H+ [cytosol] + Maltose [cytosol]. Maltose transport in via proton symport, encoded by CMLODL_05183.
- 2 H+ [extracellular space] + L-Malate [extracellular space] -> 2 H+ [cytosol] + L-Malate [cytosol]. Malate transport via proton symport (2 H), encoded by CMLODL_01175.
- H+ [extracellular space] + D-Mannose [extracellular space] -> H+ [cytosol] + D-Mannose [cytosol]. D mannose transport in via proton symport, encoded by CMLODL_05183.
- Ammonium [extracellular space] <-> Ammonium [cytosol]. Ammonia reversible transport, encoded by CMLODL_05556.
- H+ [extracellular space] + Phosphate [extracellular space] -> H+ [cytosol] + Phosphate [cytosol]. Phosphate reversible transport via symport, encoded by CMLODL_01474.
- H+ [extracellular space] + L-Proline [extracellular space] -> H+ [cytosol] + L-Proline [cytosol]. L proline reversible transport via proton symport, encoded by CMLODL_02142.
- Ornithine [cytosol] + Putrescine [extracellular space] <-> Ornithine [extracellular space] + Putrescine [cytosol]. Putrescine/ornithine antiporter, encoded by CMLODL_01203.
- H+ [extracellular space] + Pyruvate [extracellular space] -> H+ [cytosol] + Pyruvate [cytosol]. Pyruvate transport in via proton symport, encoded by CMLODL_03194 or CMLODL_03700.
- H+ [extracellular space] + Sucrose [extracellular space] -> H+ [cytosol] + Sucrose [cytosol]. Sucrose transport in via proton symport, encoded by CMLODL_05183.
- Thymine [extracellular space] <-> Thymine [cytosol]. Thymine reversible transport via facilated diffusion, encoded by CMLODL_00379.
- Uracil [extracellular space] <-> Uracil [cytosol]. Uracil transport via facilated diffusion, encoded by CMLODL_00379.
- D-Xylose [extracellular space] <-> D-Xylose [cytosol]. D xylose reversible transport, no gene assigned.

Genes: CMLODL_00120, CMLODL_00121, CMLODL_05183, CMLODL_01210, CMLODL_01211, CMLODL_01212, CMLODL_02971, CMLODL_03408, CMLODL_01175, CMLODL_00379, CMLODL_04353, CMLODL_03700, CMLODL_05556, CMLODL_01474, CMLODL_02142, CMLODL_01203, CMLODL_03194